Acacae.tcds.top4.gramPosN.cim8.manual (NoraBeier/cAAMsGEMs_of_SIHUMIx): Butanoate metabolism
Organism: an organism or community that the file does not name
17 reactions and 16 genes.
The model file names no subsystems; reactions are grouped by the subsystem or pathway that their identifiers have in BiGG, VMH, KEGG or MetaCyc, so a group may be only a fragment of its pathway.

1. AAAN
   Acetaldehyde + Acetyl-CoA + H+ + NADH ⇌ S-acetoin + CoA + NAD+  (cytosol)
   Genes: lcl_CP036345_1_prot_QMW71333_1_1686 and lcl_CP036345_1_prot_QMW71334_1_1687 and lcl_CP036345_1_prot_QMW73044_1_1688

2. 3-HYDROXYBUTYRATE-DEHYDROGENASE-RXN (BDH), EC 1.1.1.30
   (R)-3-Hydroxybutanoate + NAD+ ⇌ Acetoacetate + H+ + NADH  (cytosol)
   Genes: lcl_CP036345_1_prot_QMW70178_1_439
   Rhea 20521, 20522; KEGG R01361; MetaNetX MNXR96232

3. R R  butanediol dehydrogenase (BTDD_RR), EC 1.1.1.4
   R R 2 3 Butanediol + NAD+ ⇌ R Acetoin + H+ + NADH  (cytosol)
   Genes: lcl_CP036345_1_prot_QMW72568_1_3022
   MetaNetX MNXR96327

4. Acetoin dehydrogenase (ACTD), EC 1.1.1.303
   R Acetoin + NAD+ → Diacetyl + H+ + NADH  (cytosol)
   Genes: lcl_CP036345_1_prot_QMW72864_1_3348
   Rhea 22900, 22901; KEGG R02855; MetaNetX MNXR95419

5. ACTD_1
   Diacetyl + NADH + H+ → R Acetoin + NAD+  (cytosol)
   Genes: lcl_CP036345_1_prot_QMW70067_1_322

6. Acetoin dehydrogenase (ACTDa)
   R Acetoin + NADP+ → Diacetyl + H+ + NADPH  (cytosol)
   Genes: lcl_CP036345_1_prot_QMW72864_1_3348
   KEGG R02856; MetaNetX MNXR95421

7. SAOR
   Diacetyl + NADH + H+ → S-acetoin + NAD+  (cytosol)
   Genes: lcl_CP036345_1_prot_QMW70067_1_322

8. 3-Hydroxybutanoyl-CoA:NADP+ oxidoreductase (HBCO_nadp), EC 1.1.1.157, 1.1.1.35
   Acetoacetyl-CoA + H+ + NADPH ⇌ (S)-3-Hydroxybutanoyl-CoA + NADP+  (cytosol)
   Genes: lcl_CP036345_1_prot_QMW71007_1_1331
   Rhea 16197, 16198; KEGG R01976; MetaNetX MNXR100565

9. HCO3 equilibration reaction (HCO3E), EC 4.2.1.1
   CO2 + H2O ⇌ H+ + Bicarbonate  (cytosol)
   Genes: lcl_CP036345_1_prot_QMW72112_1_2514 (can also be spontaneous)
   Rhea 10748, 10749; KEGG R00132, R10092; MetaNetX MNXR100482

10. SSAH
   2 H+ + NADH + Succinic semialdehyde ⇌ 4-hydroxybutyrate + NAD+  (cytosol)
   Genes: lcl_CP036345_1_prot_QMW70507_1_796

11. A4HBCT
   Acetyl-CoA + 4-hydroxybutyrate → 4-Hydroxybutanoyl-CoA + Acetate + H+  (cytosol)
   Genes: lcl_CP036345_1_prot_QMW70508_1_797

12. 4-hydroxybutanoyl-CoA dehydratase (4HBCOAH)
   4-Hydroxybutanoyl-CoA → H2O + Vinylacetyl-CoA  (cytosol)
   Genes: lcl_CP036345_1_prot_QMW70668_1_966
   KEGG R05337; MetaNetX MNXR95008

13. VACOAI_2
   4 H+ + Vinylacetyl-CoA ⇌ Crotonyl-CoA  (cytosol)
   Genes: lcl_CP036345_1_prot_QMW70668_1_966

14. T2ECR
   Crotonoyl-CoA + H+ + NADPH → Butanoyl-CoA + NADP+  (cytosol)
   Genes: lcl_CP036345_1_prot_QMW71008_1_1332

15. Alcohol dehydrogenase (butanol) NADP depnedent (ALCD4y), EC 1.1.1.-, 1.1.1.1, 1.1.1.188, 1.1.1.2, 1.1.1.21
   Butanol + NADP+ → Butanal + H+ + NADPH  (cytosol)
   Genes: lcl_CP036345_1_prot_QMW71649_1_2018
   KEGG R03545; MetaNetX MNXR95729

16. Butanol synthase (BTS), EC 1.1.1.-
   Butanal + H+ + NADH ⇌ NAD+ + Butanol  (cytosol)
   Genes: lcl_CP036345_1_prot_QMW71032_1_1357
   Rhea 33199, 33200; KEGG R03544; MetaNetX MNXR95728

17. Butanol synthase (NADPH) (BTS_nadph), EC 1.1.1.-, 1.1.1.1, 1.1.1.188, 1.1.1.2, 1.1.1.21
   Butanal + H+ + NADPH → NADP+ + Butanol  (cytosol)
   Genes: lcl_CP036345_1_prot_QMW70766_1_1071
   KEGG R03545; MetaNetX MNXR95729